SRR9220014.asm1 (Gibbons-Lab/2021_microbiome_course_data): Cell Wall/Membrane/Envelope Metabolism
Organism: an organism or community that the file does not name
3 reactions and 3 genes.
The model file names no subsystems; reactions are grouped by the subsystem or pathway that their identifiers have in BiGG, VMH, KEGG or MetaCyc, so a group may be only a fragment of its pathway.

- H2O + 1D-myo-Inositol 1-phosphate -> Myo-Inositol + Phosphate in the cytosol. Myo-inositol 1-phosphatase, encoded by k141_1188_272.
- N-Acetyl-D-glucosamine 1-phosphate + UTP + H+ -> Diphosphate + UDP-N-acetyl-D-glucosamine in the cytosol. UDP-N-acetylglucosamine diphosphorylase, encoded by k141_2036_27.
- Phosphoenolpyruvate + UDP-N-acetyl-D-glucosamine -> Phosphate + UDP-N-acetyl-3-O-(1-carboxyvinyl)-D-glucosamine in the cytosol. UDP-N-acetylglucosamine 1-carboxyvinyltransferase, encoded by k141_1709_78.